AGORA 1.03 Gemella sanguinis ATCC700632: Terpenoid backbone biosynthesis
Organism: Gemella sanguinis ATCC700632
11 reactions and 4 genes.

reaction | equation | compartment | EC | gene rule | PMID
1-deoxy-D-xylulose 5-phosphate synthase | Glyceraldehyde 3-phosphate + H+ + pyruvate -> CO2 + 1-deoxy-D-xylulose 5-phosphate | cytosol | 2.2.1.7 | g.241224.CDS.582 | -
1-deoxy-D-xylulose reductoisomerase | 1-deoxy-D-xylulose 5-phosphate + H+ + NADPH -> 2-C-methyl-D-erythritol 4-phosphate + NADP+ | cytosol | 1.1.1.267 | - | -
2-C-methyl-D-erythritol 4-phosphate cytidylyltransferase | 2-C-methyl-D-erythritol 4-phosphate + CTP + H+ -> 4-(cytidine 5-diphospho)-2-C-methyl-D-erythritol + Diphosphate | cytosol | 2.7.7.60 | g.241224.CDS.1597 | -
4-(cytidine 5-diphospho)-2-C-methyl-D-erythritol kinase | 4-(cytidine 5-diphospho)-2-C-methyl-D-erythritol + ATP -> 2-phospho-4-(cytidine 5-diphospho)-2-C-methyl-D-erythritol + ADP + H+ | cytosol | 2.7.1.148 | - | -
2-C-methyl-D-erythritol 2,4-cyclodiphosphate synthase | 2-phospho-4-(cytidine 5-diphospho)-2-C-methyl-D-erythritol -> 2-C-methyl-D-erythritol 2,4-cyclodiphosphate + CMP | cytosol | 4.6.1.12 | - | -
2C-methyl-D-erythritol 2,4 cyclodiphosphate dehydratase | 2-C-methyl-D-erythritol 2,4-cyclodiphosphate + NADH -> 1-hydroxy-2-methyl-2-(E)-butenyl 4-diphosphate + H2O + NAD+ | cytosol | - | - | -
1-hydroxy-2-methyl-2-(E)-butenyl 4-diphosphate reductase (dmpp) | 1-hydroxy-2-methyl-2-(E)-butenyl 4-diphosphate + H+ + NADH -> Dimethylallyl diphosphate + H2O + NAD+ | cytosol | 1.17.1.2 | - | -
geranylgeranyltranstransferase | 2-trans,6-trans,10-trans-geranylgeranyl diphosphate(3-) + Isopentenyl diphosphate -> all-trans-Pentaprenyl diphosphate + Diphosphate | cytosol | 2.5.1.81 | g.241224.CDS.484 or g.241224.CDS.671 | -
trans-pentaprenyltranstransferase | Isopentenyl diphosphate + all-trans-Pentaprenyl diphosphate -> all-trans-Hexaprenyl diphosphate + Diphosphate | cytosol | 2.5.1.- | g.241224.CDS.484 or g.241224.CDS.671 | -
trans-hexaprenyltranstransferase | all-trans-Hexaprenyl diphosphate + Isopentenyl diphosphate -> all-trans-Heptaprenyl diphosphate + Diphosphate | cytosol | 2.5.1.- | g.241224.CDS.484 or (g.241224.CDS.671 and unknown gene) | -
all-trans-Heptaprenyltransferase | all-trans-Heptaprenyl diphosphate + Isopentenyl diphosphate -> all-trans-Octaprenyl diphosphate + Diphosphate | cytosol | - | g.241224.CDS.484 | -